Pseudomonas_aeruginosa_W60856_SEED_model (liaochen1988/Source_code_for_Pseudomonas_Metabolomics_Paper): Geraniol degradation
Organism: Pseudomonas aeruginosa
4 reactions and 6 genes.
The model file names no subsystems; reactions are grouped by the subsystem or pathway that their identifiers have in BiGG, VMH, KEGG or MetaCyc, so a group may be only a fragment of its pathway.

reaction | equation | compartment | EC | gene rule | PMID
rxn07875_c0: rxn07875 | H2O + NAD + Geranial <-> NADH + 2 H+ + Geranic acid | cytosol_0 | 1.2.1.-, 1.2.1.86 | fig|287.6620.peg.2475 | -
rxn07876_c0: rxn07876 | H2O + NAD + (R)-(+)-Citronellal <-> NADH + 2 H+ + Citronellate | cytosol_0 | 1.2.1.- | fig|287.6620.peg.2475 | -
rxn07885_c0: rxn07885 | H2O + NAD + (S)-(-)-Citronellal <-> NADH + 2 H+ + Citronellate | cytosol_0 | 1.2.1.- | fig|287.6620.peg.2475 | -
rxn07883_c0: 3-hydroxy-5-methylhex-4-enoyl-CoA:NAD+ oxidoreductase | NAD + 3-Hydroxy-5-methylhex-4-enoyl-CoA <-> NADH + H+ + 5-Methyl-3-oxo-4-hexenoyl-CoA | cytosol_0 | 1.1.1.35 | fig|287.6620.peg.2628 or fig|287.6620.peg.4277 or fig|287.6620.peg.3276 or fig|287.6620.peg.6114 or fig|287.6620.peg.4165 | -